SRR9206439.asm1 (Gibbons-Lab/2021_microbiome_course_data): Cofactor and Prosthetic Group Biosynthesis
Organism: an organism or community that the file does not name
125 reactions and 107 genes.
The model file names no subsystems; reactions are grouped by the subsystem or pathway that their identifiers have in BiGG, VMH, KEGG or MetaCyc, so a group may be only a fragment of its pathway.

reaction | equation | compartment | EC | gene rule | PMID
ADCS: 4-amino-4-deoxychorismate synthase | Chorismate + L-Glutamine → 4-amino-4-deoxychorismate + L-Glutamate | cytosol | 2.6.1.85 | k141_10_46 or k141_10_47 or k141_31_310 or (k141_10_46 and k141_10_47) or (k141_10_46 and k141_31_310) or (k141_10_46 and k141_81_20) | -
ADCL: 4-aminobenzoate synthase | 4-amino-4-deoxychorismate → 4-Aminobenzoate + H+ + Pyruvate | cytosol | 4.1.3.38 | k141_10_46 or k141_31_309 or k141_31_310 or k141_81_20 or k141_8_33 | -
DHPS2: Dihydropteroate synthase | 4-Aminobenzoate + 6-hydroxymethyl-dihydropterin pyrophosphate → Dihydropteroate + Diphosphate | cytosol | 2.5.1.15 | k141_78_55 | -
DHFS: Dihydrofolate synthase | ATP + Dihydropteroate + L-Glutamate → ADP + 7,8-Dihydrofolate + H+ + Phosphate | cytosol | 6.3.2.12, 6.3.2.17 | k141_35_7 | -
DHFR: Dihydrofolate reductase | 7,8-Dihydrofolate + H+ + NADPH ⇌ NADP+ + 5,6,7,8-Tetrahydrofolate | cytosol | 1.5.1.3 | k141_108_214 or k141_108_215 or k141_2_93 | -
DXPS: 1-deoxy-D-xylulose 5-phosphate synthase | Glyceraldehyde 3-phosphate + H+ + Pyruvate → CO2 + 1-deoxy-D-xylulose 5-phosphate | cytosol | 2.2.1.7 | k141_71_42 or k141_94_49 | -
DXPRIi: 1-deoxy-D-xylulose reductoisomerase | 1-deoxy-D-xylulose 5-phosphate + H+ + NADPH → 2-C-methyl-D-erythritol 4-phosphate + NADP+ | cytosol | 1.1.1.267 | k141_108_43 | -
MEPCT: 2-C-methyl-D-erythritol 4-phosphate cytidylyltransferase | 2-C-methyl-D-erythritol 4-phosphate + CTP + H+ → 4-(cytidine 5'-diphospho)-2-C-methyl-D-erythritol + Diphosphate | cytosol | 2.7.7.60 | k141_33_52 or k141_33_89 or k141_57_4 | -
CDPMEK: 4-(cytidine 5'-diphospho)-2-C-methyl-D-erythritol kinase | 4-(cytidine 5'-diphospho)-2-C-methyl-D-erythritol + ATP → 2-phospho-4-(cytidine 5'-diphospho)-2-C-methyl-D-erythritol + ADP + H+ | cytosol | 2.7.1.148 | k141_97_65 | -
MECDPS: 2-C-methyl-D-erythritol 2,4-cyclodiphosphate synthase | 2-phospho-4-(cytidine 5'-diphospho)-2-C-methyl-D-erythritol → 2-C-methyl-D-erythritol 2,4-cyclodiphosphate + CMP | cytosol | 4.6.1.12 | k141_33_52 | -
MECDPDH2: 2C-methyl-D-erythritol 2,4 cyclodiphosphate dehydratase | 2-C-methyl-D-erythritol 2,4-cyclodiphosphate + NADH → 1-hydroxy-2-methyl-2-(E)-butenyl 4-diphosphate + H2O + NAD+ | cytosol | - | k141_17_2 | -
DMPPS: 1-hydroxy-2-methyl-2-(E)-butenyl 4-diphosphate reductase (dmpp) | 1-hydroxy-2-methyl-2-(E)-butenyl 4-diphosphate + H+ + NADH → Dimethylallyl diphosphate + H2O + NAD+ | cytosol | 1.17.1.2 | k141_108_228 or k141_112_115 | -
DMATT: Dimethylallyltranstransferase | Dimethylallyl diphosphate + Isopentenyl diphosphate → Geranyl diphosphate + Diphosphate | cytosol | 2.5.1.1 | k141_108_225 or k141_54_6 | -
GRTT: Geranyltranstransferase | Geranyl diphosphate + Isopentenyl diphosphate → Farnesyl diphosphate + Diphosphate | cytosol | 2.5.1.10 | k141_108_225 or k141_54_6 or k141_55_20 | -
OCTDPS: Octaprenyl pyrophosphate synthase | Farnesyl diphosphate + 5 Isopentenyl diphosphate → All-trans-Octaprenyl diphosphate + 5 Diphosphate | cytosol | 2.5.1.90 | k141_54_6 | -
DHNAOT4: 1,4-dihydroxy-2-naphthoate octaprenyltransferase | 1,4-Dihydroxy-2-naphthoate + H+ + All-trans-Octaprenyl diphosphate → 2-Demethylmenaquinol 8 + CO2 + Diphosphate | cytosol | 2.5.1.74 | k141_108_179 | -
AMMQLT8: S-adenosylmethione:2-demthylmenaquinole methyltransferase (menaquinone 8) | 2-Demethylmenaquinol 8 + S-Adenosyl-L-methionine → S-Adenosyl-L-homocysteine + H+ + Menaquinol 8 | cytosol | 2.1.1.163 | k141_80_21 | -
UDCPDPS: Undecaprenyl diphosphate synthase | Farnesyl diphosphate + 8 Isopentenyl diphosphate + H+ → 8 Diphosphate + Undecaprenyl diphosphate | cytosol | 2.5.1.31 | k141_55_20 or (k141_54_6 and k141_55_20) | -
IPDPS: 1-hydroxy-2-methyl-2-(E)-butenyl 4-diphosphate reductase (ipdp) | 1-hydroxy-2-methyl-2-(E)-butenyl 4-diphosphate + H+ + NADH → H2O + Isopentenyl diphosphate + NAD+ | cytosol | 1.17.1.2 | k141_112_115 | -
PDX5PS: Pyridoxine 5'-phosphate synthase | 1-deoxy-D-xylulose 5-phosphate + NAD+ + O-Phospho-4-hydroxy-L-threonine → CO2 + 2 H2O + H+ + NADH + Pyridoxine 5'-phosphate + Phosphate | cytosol | - | k141_112_87 or (k141_112_87 and k141_33_84) | -
PDX5POi: Pyridoxine 5'-phosphate oxidase | O2 + Pyridoxine 5'-phosphate → Hydrogen peroxide + Pyridoxal 5'-phosphate | cytosol | 1.4.3.5 | k141_103_66 | -
ALATA_D2: D-alanine transaminase | D-Alanine + Pyridoxal 5'-phosphate → Pyridoxamine 5'-phosphate + Pyruvate | cytosol | - | k141_43_70 | -
HYPOE: Hypothetical enyme | H2O + Pyridoxamine 5'-phosphate → Phosphate + Pyridoxamine | cytosol | 3.1.3.74 | - | -
PYDAMK: Pyridoxamine kinase | ATP + Pyridoxamine → ADP + H+ + Pyridoxamine 5'-phosphate | cytosol | 2.7.1.35 | k141_2_11 | -
PYAM5PO: Pyridoxamine 5'-phosphate oxidase | H2O + O2 + Pyridoxamine 5'-phosphate → Hydrogen peroxide + Ammonium + Pyridoxal 5'-phosphate | cytosol | 1.4.3.5 | k141_103_66 | -
ALATA_L2: Alanine transaminase | L-Alanine + Pyridoxal 5'-phosphate → Pyridoxamine 5'-phosphate + Pyruvate | cytosol | - | k141_43_70 | -
PYDXPP: Pyridoxal 5-phosphate phosphatase | H2O + Pyridoxal 5'-phosphate → Phosphate + Pyridoxal | cytosol | 3.1.3.74 | k141_81_19 | -
PDXPP: Pyridoxine 5-phosphate phosphatase | H2O + Pyridoxine 5'-phosphate → Phosphate + Pyridoxine | cytosol | 3.1.3.74 | k141_81_19 | -
PYDXNK: Pyridoxine kinase | ATP + Pyridoxine → ADP + H+ + Pyridoxine 5'-phosphate | cytosol | 2.7.1.35 | k141_2_11 | -
THZPSN: Thiazole phosphate synthesis | ATP + L-Cysteine + 1-deoxy-D-xylulose 5-phosphate + L-Tyrosine → 4-Hydroxy-benzyl alcohol + 4-Methyl-5-(2-phosphoethyl)-thiazole + L-Alanine + AMP + CO2 + H2O + H+ + Diphosphate | cytosol | - | k141_100_5 or k141_21_26 or k141_43_159 or k141_43_162 or (k141_100_5 and k141_43_159) or (k141_100_5 and k141_43_162) or (k141_43_159 and k141_43_161 and k141_43_162) or (k141_43_157 and k141_43_159 and k141_43_161 and k141_43_162) | -
TMPPP: Thiamine-phosphate diphosphorylase | 2-Methyl-4-amino-5-hydroxymethylpyrimidine diphosphate + 4-Methyl-5-(2-phosphoethyl)-thiazole + H+ → Diphosphate + Thiamin monophosphate | cytosol | 2.5.1.3 | k141_31_287 or k141_43_158 | -
TMPK: Thiamine-phosphate kinase | ATP + Thiamin monophosphate → ADP + Thiamine diphosphate | cytosol | 2.7.4.16 | k141_19_12 | -
OXGDC2: 2-oxoglutarate decarboxylase | 2-Oxoglutarate + H+ + Thiamine diphosphate → CO2 + Succinate semialdehyde-thiamin diphosphate anion | cytosol | 4.1.1.71 | k141_81_21 | -
SHCHCS2: 2-succinyl-6-hydroxy-2,4-cyclohexadiene 1-carboxylate synthase | Isochorismate + Succinate semialdehyde-thiamin diphosphate anion → 2-Succinyl-6-hydroxy-2,4-cyclohexadiene-1-carboxylate + Pyruvate + Thiamine diphosphate | cytosol | - | k141_81_21 | -
SUCBZS: O-succinylbenzoate-CoA synthase | 2-Succinyl-6-hydroxy-2,4-cyclohexadiene-1-carboxylate → H2O + O-Succinylbenzoate | cytosol | 4.2.1.113 | - | -
SUCBZL: O-succinylbenzoate-CoA ligase | ATP + CoA + O-Succinylbenzoate → AMP + Diphosphate + O-Succinylbenzoyl-CoA | cytosol | 6.2.1.26 | k141_92_23 | -
DHNCOAS: 1,4-dihydroxy-2-napthoyl-CoA synthase | H+ + O-Succinylbenzoyl-CoA → 1,4-dihydroxy-2-napthoyl-CoA + H2O | cytosol | - | k141_81_22 | -
DHNCOAT: 1,4-dihydroxy-2-napthoyl-CoA thioesterase | 1,4-dihydroxy-2-napthoyl-CoA + H2O → CoA + 1,4-Dihydroxy-2-naphthoate + H+ | cytosol | - | k141_81_19 | -
NPHS: Naphthoate synthase | O-Succinylbenzoyl-CoA → CoA + 1,4-Dihydroxy-2-naphthoate | cytosol | 4.1.3.36 | k141_81_22 | -
TDP: Thiamin pyrophosphatase | H2O + Thiamine diphosphate → H+ + Phosphate + Thiamin monophosphate | cytosol | 3.6.1.-, 3.6.1.15 | k141_59_40 | -
AOXSr: 8-amino-7-oxononanoate synthase | L-Alanine + H+ + Pimeloyl-CoA ⇌ 8-Amino-7-oxononanoate + CO2 + CoA | cytosol | 2.3.1.47 | k141_31_146 or k141_94_16 or k141_94_89 | -
AMAOTr: Adenosylmethionine-8-amino-7-oxononanoate transaminase | 8-Amino-7-oxononanoate + S-Adenosyl-L-methionine ⇌ S-Adenosyl-4-methylthio-2-oxobutanoate + 7,8-Diaminononanoate | cytosol | 2.6.1.62 | k141_94_88 | -
DBTS: Dethiobiotin synthase | ATP + CO2 + 7,8-Diaminononanoate → ADP + Dethiobiotin + 3 H+ + Phosphate | cytosol | 6.3.3.3 | k141_94_92 | -
BTS2: Biotin synthase (ala-L producing) | L-Cysteine + Dethiobiotin ⇌ L-Alanine + Biotin + 2 H+ | cytosol | - | k141_94_88 | -
BTS3r: Biotin synthase | Dethiobiotin + 2 Sulfur ⇌ Biotin + Hydrogen sulfide | cytosol | 2.8.1.6 | k141_21_27 or k141_94_88 | -
BTS4: Biotin synthase | S-Adenosyl-L-methionine + Dethiobiotin + Sulfur → Biotin + 5'-Deoxyadenosine + H+ + L-Methionine | cytosol | 2.8.1.6 | k141_94_88 | -
5DOAN: 5'-deoxyadenosine nuclosidase | 5'-Deoxyadenosine + H2O → 5'-deoxyribose + Adenine | cytosol | - | - | -
DTBTST | 2 S-Adenosyl-L-methionine + Dethiobiotin + Sulfur → Biotin + 2 5'-Deoxyadenosine + 2 L-Methionine | cytosol | - | k141_94_88 | -
GLUTRS: Glutamyl-tRNA synthetase | ATP + L-Glutamate + TRNA (Glu) → AMP + L-Glutamyl-tRNA(Glu) + Diphosphate | cytosol | 6.1.1.17, 6.1.1.24 | k141_37_15 or k141_96_4 | -
GLUTRR: Glutamyl-tRNA reductase | L-Glutamyl-tRNA(Glu) + H+ + NADPH → L-Glutamate 1-semialdehyde + NADP+ + TRNA (Glu) | cytosol | 1.2.1.70 | - | -
G1SAT: Glutamate-1-semialdehyde aminotransferase | L-Glutamate 1-semialdehyde ⇌ 5-Amino-4-oxopentanoate | cytosol | 5.4.3.8 | - | -
PPBNGS: Porphobilinogen synthase | 2 5-Amino-4-oxopentanoate → 2 H2O + H+ + Porphobilinogen | cytosol | 4.2.1.24 | - | -
OHPBAT: O-Phospho-4-hydroxy-L-threonine:2-oxoglutarate aminotransferase | L-Glutamate + 2-Oxo-3-hydroxy-4-phosphobutanoate ⇌ 2-Oxoglutarate + O-Phospho-4-hydroxy-L-threonine | cytosol | 2.6.1.52 | k141_106_124 | -
SEPHCHCS: 2-succinyl-5-enolpyruvyl-6-hydroxy-3-cyclohexene-1-carboxylate synthase | 2-Oxoglutarate + H+ + Isochorismate → 2-succinyl-5-enolpyruvyl-6-hydroxy-3-cyclohexene-1-carboxylate + CO2 | cytosol | 2.2.1.9 | k141_81_21 | -
SHCHCS3: 2-succinyl-6-hydroxy-2,4-cyclohexadiene 1-carboxylate synthase | 2-succinyl-5-enolpyruvyl-6-hydroxy-3-cyclohexene-1-carboxylate → 2-Succinyl-6-hydroxy-2,4-cyclohexadiene-1-carboxylate + Pyruvate | cytosol | 4.2.99.20 | k141_81_21 | -
4HTHRS: 4-Hydroxy-L-threonine synthase | H2O + O-Phospho-4-hydroxy-L-threonine → 4-Hydroxy-L-threonine + Phosphate | cytosol | 4.2.3.1 | k141_79_10 | -
4HTHRK: 4-Hydroxy-L-threonine kinase | 4-Hydroxy-L-threonine + ATP → ADP + H+ + O-Phospho-4-hydroxy-L-threonine | cytosol | 2.7.1 | - | -
AMPMS2: 4-amino-2-methyl-5-phosphomethylpyrimidine synthetase | 5-amino-1-(5-phospho-D-ribosyl)imidazole + H2O + NAD+ → 4-Amino-2-methyl-5-phosphomethylpyrimidine + 2 Formate + 3 H+ + NADH | cytosol | - | k141_43_160 | -
PMPK: Phosphomethylpyrimidine kinase | 4-Amino-2-methyl-5-phosphomethylpyrimidine + ATP → 2-Methyl-4-amino-5-hydroxymethylpyrimidine diphosphate + ADP | cytosol | 2.7.4.7 | k141_2_11 or k141_31_287 | -
ASP1DC: Aspartate 1-decarboxylase | L-Aspartate + H+ → Beta-Alanine + CO2 | cytosol | 4.1.1.11, 4.1.1.15 | k141_112_150 or k141_17_56 | -
PANTS: Pantothenate synthase | Beta-Alanine + ATP + (R)-Pantoate → AMP + H+ + (R)-Pantothenate + Diphosphate | cytosol | 6.3.2.1 | k141_112_151 | -
PNTK: Pantothenate kinase | ATP + (R)-Pantothenate → D-4'-Phosphopantothenate + ADP + H+ | cytosol | 2.7.1.33 | - | -
PPNCL2: Phosphopantothenate-cysteine ligase | D-4'-Phosphopantothenate + CTP + L-Cysteine → N-((R)-4-Phosphopantothenoyl)-L-cysteine + CMP + H+ + Diphosphate | cytosol | 6.3.2.5 | k141_94_7 | -
PPCDC: Phosphopantothenoylcysteine decarboxylase | N-((R)-4-Phosphopantothenoyl)-L-cysteine + H+ → CO2 + Pantetheine 4'-phosphate | cytosol | 4.1.1.36 | k141_94_7 | -
PTPATi: Pantetheine-phosphate adenylyltransferase | ATP + H+ + Pantetheine 4'-phosphate → Dephospho-CoA + Diphosphate | cytosol | 2.7.7.3 | k141_36_73 | -
DPCOAK: Dephospho-CoA kinase | ATP + Dephospho-CoA → ADP + CoA + H+ | cytosol | 2.7.1.24 | k141_109_16 | -
ASPO3: L-aspartate oxidase | L-Aspartate + Ubiquinone-8 → H+ + Iminoaspartate + Ubiquinol-8 | cytosol | - | k141_59_70 | -
QULNS: Quinolinate synthase | Dihydroxyacetone phosphate + Iminoaspartate → 2 H2O + Phosphate + Quinolinate | cytosol | 2.5.1.72 | k141_59_57 | -
NNDPR: Nicotinate-nucleotide diphosphorylase (carboxylating) | 2 H+ + 5-Phospho-alpha-D-ribose 1-diphosphate + Quinolinate → CO2 + Nicotinate D-ribonucleotide + Diphosphate | cytosol | 2.4.2.19 | k141_103_50 | -
ASPO4: L-aspartate oxidase | L-Aspartate + Menaquinone 8 → H+ + Iminoaspartate + Menaquinol 8 | cytosol | - | k141_59_70 | -
ASPO5: L-aspartate oxidase | L-Aspartate + Fumarate → H+ + Iminoaspartate + Succinate | cytosol | 1.5.99 | k141_59_70 | -
ASPO6: L-aspartate oxidase | L-Aspartate + O2 → Hydrogen peroxide + H+ + Iminoaspartate | cytosol | 1.4.3.16 | k141_59_70 | -
CHCOAL: 6-carboxyhexanoate-CoA ligase | ATP + CoA + Pimelate → AMP + Pimeloyl-CoA + Diphosphate | cytosol | 6.2.1.14 | - | -
DB4PS: 3,4-Dihydroxy-2-butanone-4-phosphate synthase | D-Ribulose 5-phosphate → 3,4-dihydroxy-2-butanone 4-phosphate + Formate | cytosol | 4.1.99.12 | k141_26_10 | -
RBFSa: Riboflavin synthase | 4-(1-D-Ribitylamino)-5-aminouracil + 3,4-dihydroxy-2-butanone 4-phosphate → 6,7-Dimethyl-8-(1-D-ribityl)lumazine + 2 H2O + Phosphate | cytosol | 2.5.1.78, 2.5.1.9 | k141_80_59 or k141_96_13 or (k141_80_59 and k141_96_13) | -
RBFSb: Riboflavin synthase | 2 6,7-Dimethyl-8-(1-D-ribityl)lumazine → 4-(1-D-Ribitylamino)-5-aminouracil + Riboflavin C17H20N4O6 | cytosol | 2.5.1.9 | k141_80_59 or k141_96_13 or (k141_80_59 and k141_96_13) | -
RBFK: Riboflavin kinase | ATP + Riboflavin C17H20N4O6 → ADP + FMN C17H19N4O9P + H+ | cytosol | 2.7.1.26 | k141_17_28 | -
FMNAT: FMN adenylyltransferase | ATP + FMN C17H19N4O9P + H+ → FAD + Diphosphate | cytosol | 2.7.7.2 | k141_17_28 | -
FMNRx2: FMN reductase | FMN C17H19N4O9P + H+ + NADPH → Reduced FMN + NADP+ | cytosol | 1.5.1.-, 1.5.1.38, 1.5.1.39 | k141_10_31 or k141_94_58 | -
DHBSH: 2,3-dihydroxybenzoylserine hydrolase | 2,3-dihydroxybenzoylserine + H2O → 2,3-Dihydroxybenzoate + L-Serine | cytosol | - | - | -
DHBD: 2,3-dihydro-2,3-dihydroxybenzoate dehydrogenase | 2,3-Dihydro-2,3-dihydroxybenzoate + NAD+ ⇌ 2,3-Dihydroxybenzoate + H+ + NADH | cytosol | 1.3.1.28 | k141_2_93 | -
DXYLK: 1-Deoxy-D-xylulose kinase | ATP + 1-deoxy-D-xylulose → ADP + 1-deoxy-D-xylulose 5-phosphate + H+ | cytosol | 2.7.1 | k141_112_35 or k141_31_285 | -
E4PD: Erythrose 4-phosphate dehydrogenase | D-Erythrose 4-phosphate + H2O + NAD+ ⇌ 4-Phospho-D-erythronate + 2 H+ + NADH | cytosol | 1.2.1.72 | k141_9_11 | -
PERD: Erythronate 4-phosphate (4per) dehydrogenase | 4-Phospho-D-erythronate + NAD+ ⇌ H+ + NADH + 2-Oxo-3-hydroxy-4-phosphobutanoate | cytosol | 1.1.1.290 | k141_100_54 or k141_103_64 | -
GDPDPK: GDP diphosphokinase | ATP + GDP → AMP + H+ + Guanosine 3',5'-bis(diphosphate) | cytosol | 2.7.6.5 | k141_43_107 or k141_71_116 | -
PPGPPDP: Guanosine-3',5'-bis(diphosphate) 3'-diphosphatase | H2O + Guanosine 3',5'-bis(diphosphate) → GDP + Diphosphate | cytosol | 3.1.7.2 | k141_112_110 or k141_71_116 | -
GTHOr: Glutathione oxidoreductase | Oxidized glutathione + H+ + NADPH ⇌ 2 Reduced glutathione + NADP+ | cytosol | 1.8.1.7 | k141_103_31 or k141_76_7 | -
GTHRDHpp: Glutathione hydralase (periplasmic) | Reduced glutathione + H2O → Cys Gly + L-Glutamate | periplasm | 3.4.19.13 | - | -
GTPCI: GTP cyclohydrolase I | GTP + H2O → 2-Amino-4-hydroxy-6-(erythro-1,2,3-trihydroxypropyl)dihydropteridine triphosphate + Formate + H+ | cytosol | 3.5.4.16 | k141_33_97 | -
DNTPPA: Dihydroneopterin triphosphate pyrophosphatase | 2-Amino-4-hydroxy-6-(erythro-1,2,3-trihydroxypropyl)dihydropteridine triphosphate + H2O → Dihydroneopterin monophosphate + H+ + Diphosphate | cytosol | 3.6.1.67 | k141_106_140 or k141_21_14 or k141_48_112 or k141_92_56 | -
DNMPPA: Dihydroneopterin monophosphate dephosphorylase | Dihydroneopterin monophosphate + H2O → Dihydroneopterin + Phosphate | cytosol | 3.6.1.- | k141_106_140 or k141_21_14 or k141_31_275 or k141_48_112 | -
DHNPA2r: Dihydroneopterin aldolase reversible | Dihydroneopterin ⇌ 6-hydroxymethyl dihydropterin + Glycolaldehyde | cytosol | 4.1.2.25 | k141_90_3 | -
HPPK2: 6-hydroxymethyl-dihydropterin pyrophosphokinase | 6-hydroxymethyl dihydropterin + ATP → 6-hydroxymethyl-dihydropterin pyrophosphate + AMP + H+ | cytosol | 2.7.6.3 | k141_54_53 or k141_78_55 | -
GTPCII2: GTP cyclohydrolase II (25drapp) | GTP + 3 H2O → 2,5-Diamino-6-(ribosylamino)-4-(3H)-pyrimidinone 5'-phosphate + Formate + 2 H+ + Diphosphate | cytosol | 3.5.4.25 | k141_26_10 | -
DHPPDA2: Diaminohydroxyphosphoribosylaminopryrimidine deaminase (25drapp) | 2,5-Diamino-6-(ribosylamino)-4-(3H)-pyrimidinone 5'-phosphate + H2O + H+ → 5-Amino-6-(5'-phosphoribosylamino)uracil + Ammonium | cytosol | 3.5.4.26 | k141_55_22 | -
APRAUR: 5-amino-6-(5-phosphoribosylamino)uracil reductase | 5-Amino-6-(5'-phosphoribosylamino)uracil + H+ + NADPH → 5-Amino-6-(5'-phosphoribitylamino)uracil + NADP+ | cytosol | 1.1.1.193 | k141_55_22 | -
PMDPHT: Pyrimidine phosphatase | 5-Amino-6-(5'-phosphoribitylamino)uracil + H2O → 4-(1-D-Ribitylamino)-5-aminouracil + Phosphate | cytosol | 3.1.3.-, 3.1.3.104 | k141_71_7 or (k141_80_59 and k141_96_13) | -
GTPDPK: GTP diphosphokinase | ATP + GTP → AMP + Guanosine 3'-diphosphate 5'-triphosphate + H+ | cytosol | 2.7.6.5 | k141_43_107 or k141_71_116 | -
GDPTPDP: Guanosine 3'-diphosphate 5'-triphosphate 3'-diphosphatase | Guanosine 3'-diphosphate 5'-triphosphate + H2O → GTP + Diphosphate | cytosol | 3.1.7.2 | k141_112_110 or k141_71_116 | -
HETZK: Hydroxyethylthiazole kinase | 4-Methyl-5-(2-hydroxyethyl)-thiazole + ATP → 4-Methyl-5-(2-phosphoethyl)-thiazole + ADP + H+ | cytosol | 2.7.1.50 | k141_21_26 or k141_43_158 | -
HMPK1: Hydroxymethylpyrimidine kinase (ATP) | 4-Amino-5-hydroxymethyl-2-methylpyrimidine + ATP → 4-Amino-2-methyl-5-phosphomethylpyrimidine + ADP + H+ | cytosol | 2.7.1.49 | k141_31_287 | -
ICHORS: Isochorismate synthase | Chorismate ⇌ Isochorismate | cytosol | 5.4.4.2 | k141_31_310 or k141_81_20 or k141_81_21 | -
ICHORT: Isochorismatase | H2O + Isochorismate → 2,3-Dihydro-2,3-dihydroxybenzoate + Pyruvate | cytosol | 3.3.2.1 | - | -
LIPATPT: Lipoate-ATP adenylate transferase | ATP + Lipoate + H+ → Lipoyl-AMP + Diphosphate | cytosol | 2.7.7.63, 6.3.1.20 | k141_24_28 | -
LIPAMPL: Lipoyl-adenylate protein ligase | Lipoyl-AMP → AMP + Lipoate (protein bound) | cytosol | - | k141_24_28 | -
LTHRK: L threonine kinase | ATP + L-Threonine → ADP + H+ + L-Threonine O-3-phosphate | cytosol | 2.7.1.177 | k141_92_9 | -
MOHMT: 3-methyl-2-oxobutanoate hydroxymethyltransferase | 3-Methyl-2-oxobutanoate + H2O + 5,10-Methylenetetrahydrofolate → 2-Dehydropantoate + 5,6,7,8-Tetrahydrofolate | cytosol | 2.1.2.11 | k141_43_109 | -
DPR: 2-dehydropantoate 2-reductase | 2-Dehydropantoate + H+ + NADPH → NADP+ + (R)-Pantoate | cytosol | 1.1.1.169 | k141_108_240 | -
NADDP: NAD diphosphatase | H2O + NAD+ → AMP + 2 H+ + NMN | cytosol | 3.6.1.22, 3.6.1.9 | k141_103_33 or k141_31_122 or k141_36_61 | -
NMNAT: Nicotinamide-nucleotide adenylyltransferase | ATP + H+ + NMN → NAD+ + Diphosphate | cytosol | 2.7.7.1, 2.7.7.18 | k141_108_128 | -
NMNDA: Nicotinamide-nucleotide amidase | H2O + NMN → Ammonium + Nicotinate D-ribonucleotide | cytosol | 3.5.1.42 | k141_31_97 | -
NADK: NAD kinase | ATP + NAD+ → ADP + H+ + NADP+ | cytosol | 2.7.1.23 | k141_33_83 | -
NADS1: NAD synthase (nh3) | ATP + Deamino-NAD+ + Ammonium → AMP + H+ + NAD+ + Diphosphate | cytosol | 6.3.1.5, 6.3.5.1 | k141_82_59 | -
NAMNPP: Nicotinic acid mononucleotide pyrophosphorylase | ATP + H2O + Nicotinate + 5-Phospho-alpha-D-ribose 1-diphosphate → ADP + Nicotinate D-ribonucleotide + Phosphate + Diphosphate | cytosol | 6.3.4.21 | k141_61_21 | -
RNMK: Ribosylnicotinamide kinase | ATP + N Ribosylnicotinamide → ADP + H+ + NMN | cytosol | 2.7.1.22 | - | -
TYRL: Tyrosine lyase | S-Adenosyl-L-methionine + NADPH + L-Tyrosine → P-Cresol + 5'-Deoxyadenosine + Dehydroglycine + H+ + L-Methionine + NADP+ | cytosol | 4.1.99.19 | k141_43_159 | -
UPP3S: Uroporphyrinogen-III synthase | Hydroxymethylbilane → H2O + Uroporphyrinogen III | cytosol | 4.2.1.75 | - | -
UPP3MT: Uroporphyrinogen methyltransferase | 2 S-Adenosyl-L-methionine + Uroporphyrinogen III → 2 S-Adenosyl-L-homocysteine + Dihydrosirohydrochlorin + H+ | cytosol | 2.1.1.107 | k141_79_87 | -
SHCHD2: Sirohydrochlorin dehydrogenase (NAD) | Dihydrosirohydrochlorin + NAD+ → H+ + NADH + Sirohydrochlorin | cytosol | 1.3.1.76 | k141_79_87 | -
SHCHF: Sirohydrochlorin ferrochelatase | Fe2+ + Sirohydrochlorin → 3 H+ + Siroheme | cytosol | 4.99.1.4 | k141_79_87 | -
UPPDC1: Uroporphyrinogen decarboxylase (uroporphyrinogen III) | 4 H+ + Uroporphyrinogen III → 4 CO2 + Coproporphyrinogen III | cytosol | 4.1.1.37 | - | -
CPPPGO: Coproporphyrinogen oxidase (O2 required) | Coproporphyrinogen III + 2 H+ + O2 → 2 CO2 + 2 H2O + Protoporphyrinogen IX | cytosol | 1.3.3.3 | k141_79_187 | -
PPPGO: Protoporphyrinogen oxidase (aerobic) | 1.5 O2 + Protoporphyrinogen IX → 3 H2O + Protoporphyrin | cytosol | 1.3.3.4 | k141_55_23 | -
FCLT: Ferrochelatase | Fe2+ + Protoporphyrin → 2 H+ + Protoheme | cytosol | 4.99.1.1 | k141_106_55 | -
CPPPGO2: Oxygen Independent coproporphyrinogen-III oxidase | 2 S-Adenosyl-L-methionine + Coproporphyrinogen III → 2 CO2 + 2 5'-Deoxyadenosine + 2 L-Methionine + Protoporphyrinogen IX | cytosol | 1.3.98.3, 1.3.99.22 | k141_79_187 | -